AGORA2 Escherichia coli EC1850: Geraniol degradation
Organism: Escherichia coli EC1850
4 reactions and 8 genes.

1. geranyl-diphosphate diphosphate-lyase [(3R)-linalool-forming]
   Geranyl diphosphate + H2O ⇌ (3R)-Linalool + Diphosphate  (cytosol)
   Genes: WP_000424181.1 or BB97_RS19675

2. geranial:NAD+ oxidoreductase
   H2O + NAD+ + trans-Citral ⇌ Geranic acid + 2 H+ + NADH  (cytosol)
   Genes: BB97_RS04820 or WP_000799956.1

3. 3-hydroxy-5-methylhex-4-enoyl-CoA:NAD+ oxidoreductase
   3-Hydroxy-5-methylhex-4-enoyl-CoA + NAD+ ⇌ 5-Methyl-3-oxo-4-hexenoyl-CoA + H+ + NADH  (cytosol)
   Genes: BB97_RS10260 or BB97_RS02435

4. 3-hydroxy-3-(4-methylpent-3-en-1-yl)glutaryl-CoA acetate-lyase
   3-Hydroxy-3-(4-methylpent-3-en-1-yl)glutaryl-CoA ⇌ 7-Methyl-3-oxo-6-octenoyl-CoA + Acetate  (cytosol)
   Genes: BB97_RS05710 or WP_000224714.1